Inorganic Ion Transport and Metabolism in Ruminococcus bicirculans 80 3
Subsystem of EMBL GEMs Ruminococcus bicirculans 80 3, a genome-scale metabolic model of Ruminococcus bicirculans 80 3. It holds 22 reactions and 8 genes.
The model file names no subsystems; reactions are grouped by the subsystem or pathway that their identifiers have in BiGG, VMH, KEGG or MetaCyc, so a group may be only a fragment of its pathway.

1. Chloride transport out via proton antiport (2:1) (periplasm) (CLt3_2pp)
   H+ [cytosol] + 2 Chloride [periplasm] → 2 Chloride [cytosol] + H+ [periplasm]
   Genes: WP_051706822.1

2. Copper transport in via permease (no H+) (CU2tpp)
   Cu2+ [periplasm] → Cu2+ [cytosol]
   Genes: WP_038670822.1 or WP_038671193.1

3. Magnesium (Mg+2) ABC transporter (ubtake, periplasm) (MG2uabcpp), EC 3.6.3.2
   ATP [cytosol] + H2O [cytosol] + Magnesium [periplasm] → ADP [cytosol] + H+ [cytosol] + Magnesium [cytosol] + Phosphate [cytosol]
   Genes: WP_038672392.1

4. Sodium proton antiporter (H:NA is 1.5) (periplasm) (NAt3_1p5pp)
   2 Sodium [cytosol] + 3 H+ [periplasm] → 3 H+ [cytosol] + 2 Sodium [periplasm]

5. Ammonia reversible transport (periplasm) (NH4tpp)
   Ammonium [periplasm] ⇌ Ammonium [cytosol]
   Genes: none (spontaneous)

6. Phosphate reversible transport via symport (periplasm) (PIt2rpp)
   H+ [periplasm] + Phosphate [periplasm] ⇌ H+ [cytosol] + Phosphate [cytosol]

7. Cadmium (Cd+2) transport out via proton antiport (periplasm) (CD2t3pp)
   Cadmium [cytosol] + H+ [periplasm] → H+ [cytosol] + Cadmium [periplasm]
   Genes: WP_038672488.1

8. Cadmium (+2) transport in via permease (no H+) (CD2tpp)
   Cadmium [periplasm] → Cadmium [cytosol]
   Genes: WP_038670822.1 or WP_038671193.1

9. Cobalt (Co+2) transport out via proton antiport (periplasm) (COBALT2t3pp)
   Co2+ [cytosol] + H+ [periplasm] → H+ [cytosol] + Co2+ [periplasm]
   Genes: WP_038672488.1

10. Cobalt transport in via permease (no H+) (COBALT2tpp)
   Co2+ [periplasm] → Co2+ [cytosol]
   Genes: WP_038670822.1 or WP_038671193.1

11. Iron (II) transport via ABC system (periplasm) (FE2abcpp)
   ATP [cytosol] + H2O [cytosol] + Fe2+ [periplasm] → ADP [cytosol] + Fe2+ [cytosol] + H+ [cytosol] + Phosphate [cytosol]
   Genes: WP_038671296.1

12. Iron (Fe+2) transport out via proton antiport (periplasm) (FE2t3pp)
   Fe2+ [cytosol] + H+ [periplasm] → H+ [cytosol] + Fe2+ [periplasm]
   Genes: WP_038672488.1

13. Iron (+2) transport in via permease (no H+) (FE2tpp)
   Fe2+ [periplasm] → Fe2+ [cytosol]
   Genes: WP_038670822.1 or WP_038671193.1

14. Potassium transport in via proton symport (periplasm) (Kt2pp)
   H+ [periplasm] + Potassium [periplasm] → H+ [cytosol] + Potassium [cytosol]
   Genes: WP_038671251.1

15. Potassium transport out via proton antiport (periplasm) (Kt3pp)
   Potassium [cytosol] + H+ [periplasm] → H+ [cytosol] + Potassium [periplasm]

16. Manganese (Mn+2) transport out via proton antiport (periplasm) (MN2t3pp)
   Mn2+ [cytosol] + H+ [periplasm] → H+ [cytosol] + Mn2+ [periplasm]
   Genes: WP_038672488.1

17. Manganese transport in via permease (no H+) (MN2tpp)
   Mn2+ [periplasm] → Mn2+ [cytosol]
   Genes: WP_038670822.1 or WP_038671193.1

18. Nickle (Ni+2) transport out via proton antiport (periplasm) (NI2t3pp)
   Nickel [cytosol] + H+ [periplasm] → H+ [cytosol] + Nickel [periplasm]
   Genes: WP_038672488.1

19. Nickel (+2) transport in via permease (no H+) (NI2tpp)
   Nickel [periplasm] → Nickel [cytosol]

20. Zinc (Zn+2) ABC transporter, efflux (periplasm) (ZN2abcpp), EC 3.6.3.5
   ATP [cytosol] + H2O [cytosol] + Zinc [cytosol] → ADP [cytosol] + H+ [cytosol] + Phosphate [cytosol] + Zinc [periplasm]
   Genes: WP_081856001.1

21. Zinc transport in via permease (no H+) (ZN2tpp)
   Zinc [periplasm] → Zinc [cytosol]
   Genes: WP_038670822.1 or WP_038671193.1

22. Zinc (Zn+2) transport out via proton antiport (periplasm) (ZN2t3pp)
   Zinc [cytosol] + H+ [periplasm] → H+ [cytosol] + Zinc [periplasm]
   Genes: WP_038672488.1